formate to nitrite electron transfer in an organism or community that the file does not name
Subsystem of GCA_000018045.1 (dienerlab/2026_strain_course), a genome-scale metabolic model of an organism or community that the file does not name. It holds 7 reactions and 3 genes.

1. ubiquinol---cytochrome-c reductase (rxn12750_c0), EC 7.1.1.8
   2 Cytochrome c3+ [extracellular space] + Ubiquinol-8 [extracellular space] -> 2 H+ [cytosol] + 2 Cytochrome c2+ [extracellular space] + Ubiquinone-8 [extracellular space]
   Genes: CP000822_1_477 or CP000822_1_478

2. Nitrite Reductase (rxn13734_c0), EC 1.7.2.2
   2 H+ [cytosol] + Nitrite [cytosol] + 3 methymenaquinol 7 [extracellular space] -> 2 H2O [cytosol] + NH3 [cytosol] + 3 methylmenaquinone 7 [extracellular space]
   Genes: CP000822_1_3174

3. Nitrite Reductase (rxn13735_c0), EC 1.7.2.2
   2 H+ [cytosol] + Nitrite [cytosol] + 3 mql7 [extracellular space] -> 2 H2O [cytosol] + NH3 [cytosol] + 3 Menaquinone 7 [extracellular space]
   Genes: CP000822_1_3174

4. ammonia:ferricytochrome-c oxidoreductase (rxn03978_c0), EC 1.7.2.2
   8 H+ + 6 Cytochrome c2+ + Nitrite -> 2 H2O + NH3 + 6 Cytochrome c3+  (cytosol)
   Genes: CP000822_1_3174

5. Ubiquinol:ferricytochrome-c oxidoreductase (rxn06106_c0), EC 7.1.1.8
   2 Cytochrome c3+ + QH2 -> 2 H+ + 2 Cytochrome c2+ + Q  (cytosol)
   Genes: CP000822_1_477 or CP000822_1_478

6. cytochrome-c reductase (menaquinol 7: 3 protons) (rxn10044_c0), EC 7.1.1.8
   H+ [cytosol] + 2 Cytochrome c3+ [cytosol] + mql7 [cytosol] <-> 2 Cytochrome c2+ [cytosol] + 3 H+ [extracellular space] + Menaquinone 7 [cytosol]
   Genes: CP000822_1_477 or CP000822_1_478

7. cytochrome-c reductase (ubiquinol8: 4 protons translocated) (rxn13689_c0), EC 7.1.1.8
   2 Cytochrome c3+ [cytosol] + Ubiquinol-8 [cytosol] -> 2 Cytochrome c2+ [cytosol] + 2 H+ [extracellular space] + Ubiquinone-8 [cytosol]
   Genes: CP000822_1_477 or CP000822_1_478